One subsystem of Salmonella_SEED_model (Waschina/gapseqEval), a genome-scale metabolic model of an organism or community that the file does not name: 15 reactions and 14 genes.
The model file names no subsystems; reactions are grouped by the subsystem or pathway that their identifiers have in BiGG, VMH, KEGG or MetaCyc, so a group may be only a fragment of its pathway.

1. L-Tyrosine:2-oxoglutarate aminotransferase, EC 2.6.1.1, 2.6.1.5, 2.6.1.57
   2-Oxoglutarate + L-Tyrosine ⇌ L-Glutamate + p-hydroxyphenylpyruvate  (cytosol_0)
   Genes: 6666666.524383.peg.942 or 6666666.524383.peg.4155 or (6666666.524383.peg.2083 and unknown gene)

2. chorismate pyruvate-lyase (4-hydroxybenzoate-forming), EC 4.1.3.40
   Chorismate → Pyruvate + 4-Hydroxybenzoate  (cytosol_0)
   Genes: 6666666.524383.peg.4139

3. solanesyl-diphosphate:4-hydroxybenzoate nonaprenyltransferase, EC 2.5.1.39
   4-Hydroxybenzoate + Solanesyl diphosphate ⇌ PPi + H+ + Nonaprenyl-4-hydroxybenzoate  (cytosol_0)
   Genes: 6666666.524383.peg.4140

4. all trans octaprenyl diphosphate 4 hydroxybenzoate 3 octaprenyltransferase, EC 2.5.1.-, 2.5.1.39
   4-Hydroxybenzoate + Farnesylfarnesylgeraniol → PPi + H+ + 3-Octaprenyl-4-hydroxybenzoate  (cytosol_0)
   Genes: 6666666.524383.peg.4140

5. 3 octaprenyl 4 hydroxybenzoate carboxy lyase, EC 4.1.1.-
   H+ + 3-Octaprenyl-4-hydroxybenzoate → CO2 + 2-Octaprenylphenol  (cytosol_0)
   Genes: 6666666.524383.peg.3941

6. Chorismate hydroxymutase, EC 5.4.4.2, 5.4.99.6
   Chorismate ⇌ Isochorismate  (cytosol_0)
   Genes: 6666666.524383.peg.2344 or 6666666.524383.peg.612 or (6666666.524383.peg.612 or 6666666.524383.peg.2344) or (6666666.524383.peg.612 or 6666666.524383.peg.2344)

7. 2 succinyl 5 enolpyruvyl 6 hydroxy 3 cyclohexene 1 carboxylate synthase, EC 2.2.1.9
   2-Oxoglutarate + H+ + Isochorismate → CO2 + 2-Succinyl-5-enolpyruvyl-6-hydroxy-3-cyclohexene-1-carboxylate  (cytosol_0)
   Genes: 6666666.524383.peg.2343

8. 2-succinyl-6-hydroxy-2,4-cyclohexadiene-1-carboxylate synthase, EC 4.2.99.20
   2-Succinyl-5-enolpyruvyl-6-hydroxy-3-cyclohexene-1-carboxylate → Pyruvate + SHCHC  (cytosol_0)
   Genes: 6666666.524383.peg.2342

9. 1R 6R 6 hydroxy 2 succinylcyclohexa 2 4 diene 1 carboxylate hydrolyase 2 succinylbenzoate forming, EC 4.2.1.113
   SHCHC → H2O + Succinylbenzoate  (cytosol_0)
   Genes: 6666666.524383.peg.2340

10. O-Succinylbenzoate:CoA ligase (AMP-forming), EC 6.2.1.26
   ATP + CoA + Succinylbenzoate → PPi + AMP + H+ + Succinylbenzoyl-CoA  (cytosol_0)
   Genes: 6666666.524383.peg.2339

11. 4 2 carboxyphenyl 4 oxobutanoyl CoA dehydratase cyclizing, EC 4.1.3.36
   H+ + Succinylbenzoyl-CoA → H2O + 1,4-Dihydroxy-2-naphthoyl-CoA  (cytosol_0)
   Genes: 6666666.524383.peg.2341

12. S adenosyl L methionine 3 all trans octaprenylbenzene 1 2 diol 2 O methyltransferase, EC 2.1.1.222
   S-Adenosyl-L-methionine + 2-Octaprenyl-6-hydroxyphenol ⇌ S-Adenosyl-homocysteine + H+ + 2-Octaprenyl-6-methoxyphenol  (cytosol_0)
   Genes: 6666666.524383.peg.2308

13. 3-demethylubiquinone-9 3-o-methyltransferase, EC 2.1.1.64
   S-Adenosyl-L-methionine + 2-Octaprenyl-3-methyl-5-hydroxy-6-methoxy-1,4-benzoquinone ⇌ S-Adenosyl-homocysteine + H+ + Ubiquinone-8  (cytosol_0)
   Genes: 6666666.524383.peg.2308

14. rxn03397_c0, EC 2.1.1.201
   2-Octaprenyl-6-methoxy-1,4-benzoquinone + S-Adenosyl-L-methionine → 2-Octaprenyl-3-methyl-6-methoxy-1,4-benzoquinone + S-Adenosyl-homocysteine + H+  (cytosol_0)
   Genes: unknown gene

15. 2 Octaprenyl 3 methyl 6 methoxy 1 4 benzoquinone NADPH2 oxygen oxidoreductase, EC 1.14.13.-
   2-Octaprenyl-3-methyl-6-methoxy-1,4-benzoquinone + H+ + O2 + NADPH → NADP + 2-Octaprenyl-3-methyl-5-hydroxy-6-methoxy-1,4-benzoquinone + H2O  (cytosol_0)
   Genes: unknown gene

Subsystem: Ubiquinone and other terpenoid-quinone biosynthesis